A KEGG organism pathway
Organism: Chitinophaga sp. XS-30 (Prokaryotes > Bacteria > Bacteroidota > Chitinophaga)
Genes are placed on KEGG's reference pathway by orthology. The organism may not use every step.

Reaction sequence 1 (genes listed for only part of it):
(1) Sulfate <=> Adenylyl sulfate. ATP + Sulfate <=> Diphosphate + Adenylyl sulfate (R00529, EC 2.7.7.4). Catalysed by sulfate adenylyltransferase subunit 1: FW415_09885; sulfate adenylyltransferase subunit 2: FW415_09890.
(2) Adenylyl sulfate => 3'-Phosphoadenylyl sulfate. Reaction R00509. No gene is listed for this step.
(3) 3'-Phosphoadenylyl sulfate => Sulfite. Thioredoxin + 3'-Phosphoadenylyl sulfate <=> Thioredoxin disulfide + Sulfite + Adenosine 3',5'-bisphosphate (R02021, EC 1.8.4.8). Catalysed by phosphoadenosine phosphosulfate reductase: FW415_09895.
(4) Sulfite <=> Hydrogen sulfide. Hydrogen sulfide + 6 Oxidized ferredoxin + 3 H2O <=> Sulfite + 6 Reduced ferredoxin + 6 H+ (R00859, EC 1.8.7.1). Catalysed by sulfite reductase (ferredoxin): FW415_08790.

Further reactions:
  L-Serine => O-Acetyl-L-serine. L-Serine + Acetyl-CoA <=> O-Acetyl-L-serine + CoA (R00586, EC 2.3.1.30). Catalysed by serine O-acetyltransferase: FW415_10395, FW415_13650.
  O-Succinyl-L-homoserine + Hydrogen sulfide => Succinate + L-Homocysteine. O-Succinyl-L-homoserine + Hydrogen sulfide <=> L-Homocysteine + Succinate (R01288, EC 2.5.1.-). Catalysed by O-succinylhomoserine sulfhydrylase: FW415_17485.
  L-Homocysteine => Hydrogen sulfide. L-Homocysteine + H2O <=> Hydrogen sulfide + Ammonia + 2-Oxobutanoate (R01283, EC 4.4.1.2). Catalysed by cystathionine gamma-lyase / homocysteine desulfhydrase: FW415_09465.
  Hydrogen sulfide => Polysulfide. n Hydrogen sulfide + n Quinone <=> Polysulfide + n Hydroquinone (R10152, EC 1.8.5.4). Catalysed by sulfide:quinone oxidoreductase: FW415_11405.
  Thiosulfate => Sulfite. Thiosulfate + Cyanide ion <=> Sulfite + Thiocyanate (R01931, EC 2.8.1.1). Catalysed by thiosulfate sulfurtransferase: FW415_11435.
  L-Homoserine => O-Succinyl-L-homoserine. Succinyl-CoA + L-Homoserine <=> CoA + O-Succinyl-L-homoserine (R01777, EC 2.3.1.46). Catalysed by homoserine O-acetyltransferase/O-succinyltransferase: metX (FW415_17495).

Compounds on the reference map, across all species:
Acetate; Succinate; 3'-Phosphoadenylyl sulfate; Adenosine 3',5'-bisphosphate; Sulfate; L-Serine; L-Methionine; Acetaldehyde; Sulfur; Sulfite; L-Cysteine; L-Homocysteine; Adenylyl sulfate; Taurine; L-Homoserine; Hydrogen sulfide; Thiosulfate; Methanethiol; Acrylic acid; Dimethyl sulfide; Propenoyl-CoA; O-Acetyl-L-serine; 3-Hydroxypropanoate; O-Succinyl-L-homoserine; 4-Methylthio-2-oxobutanoic acid; Trithionate; Tetrathionate; S-Methyl-L-methionine; 2-(Methylthio)ethanesulfonate; S,S-Dimethyl-beta-propiothetin; 3-(Methylthio)propanoate; Dimethyl sulfone; Dimethyl sulfoxide; Methanesulfonic acid; Alkanesulfonate; S-Sulfanylglutathione; Polysulfide; 3-(Methylthio)propanoyl-CoA; 3-(Methylthio)acryloyl-CoA; (2R)-2-Hydroxy-4-(methylsulfanyl)butanoate; (2R)-4-(Dimethylsulfaniumyl)-2-hydroxybutanoate; Protein-trisulfide; 3-Aminopropyl(dimethyl)sulfanium; 3-Dimethylsulfoniopropionaldehyde

This pathway is Sulfur metabolism - Chitinophaga sp. XS-30.
KEGG pathway chit00920
Class: Metabolism > Energy metabolism

Sulfur is an essential element for life and the metabolism of organic sulfur compounds plays an important role in the global sulfur cycle. Sulfur occurs in various oxidation states ranging from +6 in sulfate to -2 in sulfide (H2S). Sulfate reduction can occur in both an energy consuming assimilatory pathway and an energy producing dissimilatory pathway. The assimilatory pathway, which is found in a wide range of organisms, produces reduced sulfur compounds for the biosynthesis of S-containing amino acids and does not lead to direct excretion of sulfide. In the dissimilatory pathway, which is restricted to obligatory anaerobic bacterial and archaeal lineages, sulfate (or sulfur) is the terminal electron acceptor of the respiratory chain producing large quantities of inorganic sulfide. Both pathways start from the activation of sulfate by reaction with ATP to form adenylyl sulfate (APS). In the assimilatory pathway APS is converted to 3'-phosphoadenylyl sulfate (PAPS) and then reduced to sulfite, and sulfite is further reduced to sulfide by the assimilatory sulfite reductase. In the dissimilatory pathway APS is directly reduced to sulfite, and sulfite is further reduced to sulfide by the dissimilatory sulfite reductase. The capacity for oxidation of sulfur is quite widespread among bacteria and archaea, comprising phototrophs and chemolithoautotrophs. The SOX (sulfur-oxidation) system is a well-known sulfur oxidation pathway and is found in both photosynthetic and non-photosynthetic sulfur-oxidizing bacteria. Green sulfur bacteria and purple sulfur bacteria carry out anoxygenic photosynthesis with reduced sulfur compounds such as sulfide and elemental sulfur, as well as thiosulfate (in some species with the SOX system), as the electron donor for photoautotrophic growth. In some chemolithoautotrophic sulfur oxidizers (such as Thiobacillus denitrificans), it has been suggested that dissimilatory sulfur reduction enzymes operate in the reverse direction, forming a sulfur oxidation pathway from sulfite to APS and then to sulfate.

Related pathways:
  Glycine, serine and threonine metabolism; Cysteine and methionine metabolism; Propanoate metabolism; Methane metabolism; Other carbon fixation pathways
